Arginine and proline metabolism in an organism that the file does not name
Subsystem of ecKmarx_batch (ecModels, model), a genome-scale metabolic model of an organism that the file does not name. It holds 48 reactions and 28 genes.

reaction | equation | compartment | EC | gene rule | PMID
Agmatine amidinohydrolase | agmatine + 2 H+ + H2O => putrescine + urea | cytoplasm | 3.5.3.11 | KLMA_40359 or KLMA_60553 | -
Putrescine:oxygen oxidoreductase (deaminating) (No1) | H2O + oxygen + putrescine + 9.7466e-09 prot_W0TEW3 => 4-aminobutanal + ammonium + hydrogen peroxide | cytoplasm | - | AOI | -
4-aminobutanal:NAD+ 1-oxidoreductase; | 4-aminobutanal + H2O + NAD => gamma-aminobutyrate + 2 H+ + NADH | cytoplasm | 1.2.1.3, 1.2.1.19, 1.2.1.- | ALD2 or ALD4 or ALD5 or ALD6 or aldA | -
4-aminobutanal:NAD+ 1-oxidoreductase; (reversible) | gamma-aminobutyrate + 2 H+ + NADH => 4-aminobutanal + H2O + NAD | cytoplasm | 1.2.1.3, 1.2.1.19, 1.2.1.- | ALD2 or ALD4 or ALD5 or ALD6 or aldA | -
Urea:carbon-dioxide ligase (ADP-forming) | ATP + bicarbonate + urea => ADP + H+ + phosphate + urea-1-carboxylic acid | cytoplasm | 6.3.4.6 | DUR12 | -
urea-1-carboxylate amidohydrolase | 3 H+ + H2O + urea-1-carboxylic acid => 2 ammonium + 2 CO2 | cytoplasm | 3.5.1.54 | DUR12 | -
D-Proline:oxygen oxidoreductase | D-proline + oxygen => 1-pyrroline-2-carboxylate + hydrogen peroxide | cytoplasm | 1.4.3.3 | DAO1 or dao1 or dao1 | -
4-Guanidinobutanamide amidohydrolase | 4-guanidinobutanamide + H2O => 4-guanidinobutanoic acid + ammonium | cytoplasm | 3.5.1.4 | KLMA_50328 or amdS or amdS or amdS | -
L-Arginine amidinohydrolase (No1) | H2O + L-arginine + 0.0010288 prot_W0TCC3 => H+ + L-ornithine + urea | cytoplasm | - | CAR1 | -
L-Ornithine:2-oxo-acid aminotransferase | 2-oxoglutarate + H+ + L-ornithine => L-glutamate + L-glutamic 5-semialdehyde | cytoplasm | 2.6.1.13 | CAR2 | -
ATP:L-glutamate 5-phosphotransferase | ATP + L-glutamate => ADP + L-gamma-glutamyl phosphate | cytoplasm | 2.7.2.11 | PRO1 | -
L-glutamate-5-semialdehyde:NADP+ 5-oxidoreductase (phosphorylating) | H+ + L-gamma-glutamyl phosphate + NADPH => L-glutamic 5-semialdehyde + NADP(+) + phosphate | cytoplasm | 1.2.1.41 | PRO2 | -
L-glutamic 5-semialdehyde[c]<=>(S)-1-pyrroline-5-carboxylate[c]+H2O[c] | L-glutamic 5-semialdehyde => (S)-1-pyrroline-5-carboxylate + H+ + H2O | cytoplasm | - | - | -
L-glutamic 5-semialdehyde[c]<=>(S)-1-pyrroline-5-carboxylate[c]+H2O[c] (reversible) | (S)-1-pyrroline-5-carboxylate + H+ + H2O => L-glutamic 5-semialdehyde | cytoplasm | - | - | -
L-Proline:NADP+ 5-oxidoreductase (reversible) (No1) | (S)-1-pyrroline-5-carboxylate + 2 H+ + NADPH + 4.0026e-07 prot_W0TED6 => L-proline + NADP(+) | cytoplasm | - | PRO3 | -
L-proline:(acceptor) oxidoreductase (No1) | L-proline + quinone + 8.2919e-06 prot_W0TBY7 => (S)-1-pyrroline-5-carboxylate + 3 H+ + hydroquinone | cytoplasm | - | PUT1 | -
L-Proline:NADP+ 5-oxidoreductase (No1) | L-proline + NADP(+) + 1.3053e-06 prot_W0TED6 => (S)-1-pyrroline-5-carboxylate + 2 H+ + NADPH | cytoplasm | - | PRO3 | -
L-ornithine carboxy-lyase (putrescine-forming) | 2 H+ + L-ornithine => CO2 + putrescine | cytoplasm | 4.1.1.17 | SPE1 | -
Carbamoyl-phosphate:L-ornithine carbamoyltransferase | carbamoyl phosphate + L-ornithine => L-citrulline + phosphate | cytoplasm | 2.1.3.3 | ARG3 | -
L-Glutamate 5-semialdehyde:NAD+ oxidoreductase | 2 H+ + L-glutamate + NADH => H2O + L-glutamic 5-semialdehyde + NAD | mitochondrion | 1.5.1.12 | KLMA_30424 | -
L-Glutamate 5-semialdehyde:NAD+ oxidoreductase (reversible) | H2O + L-glutamic 5-semialdehyde + NAD => 2 H+ + L-glutamate + NADH | mitochondrion | 1.5.1.12 | KLMA_30424 | -
N2-Acetyl-L-ornithine:2-oxoglutarate aminotransferase | 2-acetamido-5-oxopentanoate + L-glutamate => 2-oxoglutarate + N(2)-acetyl-L-ornithine | mitochondrion | 2.6.1.11 | ARG8 | -
L-erythro-4-hydroxyglutamate:2-oxoglutarate aminotransferase (arm) | 2-oxoglutarate + erythro-4-hydroxy-L-glutamic acid => pmet_r_0760 | mitochondrion | - | AAT1 or AAT2 | -
L-erythro-4-hydroxyglutamate:2-oxoglutarate aminotransferase (No1) | 8.6266e-07 prot_W0T718 [cytoplasm] + pmet_r_0760 [mitochondrion] => D-4-hydroxy-2-oxoglutarate [mitochondrion] + H+ [mitochondrion] + L-glutamate [mitochondrion] | several | - | AAT1 | -
acetyl-CoA:L-glutamate N-acetyltransferase (arm) | acetyl-CoA + L-glutamate => pmet_r_0738 | mitochondrion | - | ARG2 or KLMA_60181 | -
acetyl-CoA:L-glutamate N-acetyltransferase (No1) | pmet_r_0738 [mitochondrion] + 0.0012626 prot_W0T778 [cytoplasm] => CoA [mitochondrion] + H+ [mitochondrion] + N-acetyl-L-glutamate [mitochondrion] | several | - | ARG2 | -
ATP:N-acetyl-L-glutamate 5-phosphotransferase | ATP + N-acetyl-L-glutamate => ADP + N-acetyl-L-gamma-glutamyl phosphate | mitochondrion | 2.7.2.8 | ARG56 | -
N-Acetyl-L-glutamate-5-semialdehyde:NADP+ 5-oxidoreductase (phosphrylating) | H+ + N-acetyl-L-gamma-glutamyl phosphate + NADPH => 2-acetamido-5-oxopentanoate + NADP(+) + phosphate | mitochondrion | 1.2.1.38 | ARG56 | -
L-1-Pyrroline-3-hydroxy-5-carboxylate:NADP+ oxidoreductase | 1-pyrroline-3-hydroxy-5-carboxylic acid + 2 H2O + NADP(+) => erythro-4-hydroxy-L-glutamic acid + NADPH | mitochondrion | 1.5.1.12 | KLMA_30424 | -
L-1-Pyrroline-3-hydroxy-5-carboxylate:NAD+ oxidoreductase (reversible) | erythro-4-hydroxy-L-glutamic acid + NADH => 1-pyrroline-3-hydroxy-5-carboxylic acid + 2 H2O + NAD | mitochondrion | 1.5.1.12 | KLMA_30424 | -
L-1-Pyrroline-3-hydroxy-5-carboxylate:NAD+ oxidoreductase | 1-pyrroline-3-hydroxy-5-carboxylic acid + 2 H2O + NAD => erythro-4-hydroxy-L-glutamic acid + NADH | mitochondrion | 1.5.1.12 | KLMA_30424 | -
L-1-Pyrroline-3-hydroxy-5-carboxylate:NADP+ oxidoreductase (reversible) | erythro-4-hydroxy-L-glutamic acid + NADPH => 1-pyrroline-3-hydroxy-5-carboxylic acid + 2 H2O + NADP(+) | mitochondrion | 1.5.1.12 | KLMA_30424 | -
L-Proline:NADP+ 5-oxidoreductase (No1) | L-proline [mitochondrion] + NADP(+) [mitochondrion] + 1.3053e-06 prot_W0TED6 [cytoplasm] => (S)-1-pyrroline-5-carboxylate [mitochondrion] + 2 H+ [mitochondrion] + NADPH [mitochondrion] | several | - | PRO3 | -
L-Proline:NADP+ 5-oxidoreductase (reversible) (No1) | (S)-1-pyrroline-5-carboxylate [mitochondrion] + 2 H+ [mitochondrion] + NADPH [mitochondrion] + 4.0026e-07 prot_W0TED6 [cytoplasm] => L-proline [mitochondrion] + NADP(+) [mitochondrion] | several | - | PRO3 | -
L-erythro-4-Hydroxyglutamate:NAD+ oxidoreductase (reversible) (arm) | erythro-4-hydroxy-L-glutamic acid + H+ + NADH => pmet_r_0732_REV | mitochondrion | - | KLMA_30424 or PUT1 | -
L-erythro-4-Hydroxyglutamate:NAD+ oxidoreductase (reversible) (No1) | 8.2919e-06 prot_W0TC82 [cytoplasm] + pmet_r_0732_REV [mitochondrion] => H2O [mitochondrion] + L-4-hydroxyglutamic semialdehyde [mitochondrion] + NAD [mitochondrion] | several | - | KLMA_30424 | -
L-erythro-4-Hydroxyglutamate:NAD+ oxidoreductase (arm) | H2O + L-4-hydroxyglutamic semialdehyde + NAD => pmet_r_0732 | mitochondrion | - | KLMA_30424 or PUT1 | -
L-erythro-4-Hydroxyglutamate:NAD+ oxidoreductase (No1) | pmet_r_0732 [mitochondrion] + 8.2919e-06 prot_W0TC82 [cytoplasm] => erythro-4-hydroxy-L-glutamic acid [mitochondrion] + H+ [mitochondrion] + NADH [mitochondrion] | several | - | KLMA_30424 | -
L-erythro-4-Hydroxyglutamate:NAD+ oxidoreductase (No2) | pmet_r_0732 [mitochondrion] + 8.2919e-06 prot_W0TBY7 [cytoplasm] => erythro-4-hydroxy-L-glutamic acid [mitochondrion] + H+ [mitochondrion] + NADH [mitochondrion] | several | - | PUT1 | -
L-erythro-4-Hydroxyglutamate:NAD+ oxidoreductase (reversible) (No2) | 8.2919e-06 prot_W0TBY7 [cytoplasm] + pmet_r_0732_REV [mitochondrion] => H2O [mitochondrion] + L-4-hydroxyglutamic semialdehyde [mitochondrion] + NAD [mitochondrion] | several | - | PUT1 | -
acetyl-CoA:L-glutamate N-acetyltransferase (No2) | pmet_r_0738 [mitochondrion] + 0.0012626 prot_W0TCW7 [cytoplasm] => CoA [mitochondrion] + H+ [mitochondrion] + N-acetyl-L-glutamate [mitochondrion] | several | - | KLMA_60181 | -
N2-Acetyl-L-ornithine:L-glutamate N-acetyltransferase (No1) | L-glutamate [mitochondrion] + N(2)-acetyl-L-ornithine [mitochondrion] + 0.0012626 prot_W0TCW7 [cytoplasm] => H+ [mitochondrion] + L-ornithine [mitochondrion] + N-acetyl-L-glutamate [mitochondrion] | several | - | KLMA_60181 | -
L-erythro-4-hydroxyglutamate:2-oxoglutarate aminotransferase (No2) | 8.6266e-07 prot_W0T8Z5 [cytoplasm] + pmet_r_0760 [mitochondrion] => D-4-hydroxy-2-oxoglutarate [mitochondrion] + H+ [mitochondrion] + L-glutamate [mitochondrion] | several | - | AAT2 | -
L-erythro-4-Hydroxyglutamate:NAD+ oxidoreductase (No1) | H2O + L-4-hydroxyglutamic semialdehyde + NAD + 8.2919e-06 prot_W0TBY7 => erythro-4-hydroxy-L-glutamic acid + H+ + NADH | cytoplasm | - | PUT1 | -
L-erythro-4-hydroxyglutamate:2-oxoglutarate aminotransferase (arm) | 2-oxoglutarate + erythro-4-hydroxy-L-glutamic acid => pmet_r_0759 | cytoplasm | - | AAT1 or AAT2 | -
L-erythro-4-hydroxyglutamate:2-oxoglutarate aminotransferase (No1) | 8.6266e-07 prot_W0T718 + pmet_r_0759 => D-4-hydroxy-2-oxoglutarate + H+ + L-glutamate | cytoplasm | - | AAT1 | -
L-erythro-4-hydroxyglutamate:2-oxoglutarate aminotransferase (No2) | 8.6266e-07 prot_W0T8Z5 + pmet_r_0759 => D-4-hydroxy-2-oxoglutarate + H+ + L-glutamate | cytoplasm | - | AAT2 | -
L-erythro-4-Hydroxyglutamate:NAD+ oxidoreductase (reversible) (No1) | erythro-4-hydroxy-L-glutamic acid + H+ + NADH + 8.2919e-06 prot_W0TBY7 => H2O + L-4-hydroxyglutamic semialdehyde + NAD | cytoplasm | - | PUT1 | -

Genes: KLMA_30424, DUR12, PRO1, CAR2, SPE1, KLMA_40359, KLMA_60553, ARG3, ARG8, ALD2, ALD4, ALD5, ALD6, aldA, ARG56, DAO1, dao1, KLMA_50328, amdS, PRO2, PUT1, ARG2, KLMA_60181, CAR1, AOI, PRO3, AAT1, AAT2